A KEGG organism pathway
Organism: Clostridium thermosuccinogenes (Prokaryotes > Bacteria > Clostridia > Clostridium) (part 1 of 5)
Genes are placed on KEGG's reference pathway by orthology. The organism may not use every step.

Reaction sequence 1:
(1) Acetyl-[acyl-carrier protein] + Malonyl-[acyl-carrier protein] <=> Acetoacetyl-[acp]. Acetyl-[acyl-carrier protein] + Malonyl-[acyl-carrier protein] <=> Acetoacetyl-[acp] + CO2 + Acyl-carrier protein (R04355, EC 2.3.1.179). Catalysed by 3-oxoacyl-[acyl-carrier-protein] synthase II: fabF (CDO33_08455).
(2) Acetoacetyl-[acp] <=> (3R)-3-Hydroxybutanoyl-[acyl-carrier protein]. (3R)-3-Hydroxybutanoyl-[acyl-carrier protein] + NADP+ <=> Acetoacetyl-[acp] + NADPH + H+ (R04533, EC 1.1.1.100). Catalysed by 3-oxoacyl-[acyl-carrier protein] reductase: CDO33_03860, CDO33_08445, CDO33_15635.
(3) (3R)-3-Hydroxybutanoyl-[acyl-carrier protein] <=> But-2-enoyl-[acyl-carrier protein]. (3R)-3-Hydroxybutanoyl-[acyl-carrier protein] <=> But-2-enoyl-[acyl-carrier protein] + H2O (R04428, EC 4.2.1.59). Catalysed by 3-hydroxyacyl-[acyl-carrier-protein] dehydratase: fabZ (CDO33_00240).
(4) But-2-enoyl-[acyl-carrier protein] <=> Butyryl-[acp]. Butyryl-[acp] + NAD+ <=> But-2-enoyl-[acyl-carrier protein] + NADH + H+ (R04429, EC 1.3.1.9). Catalysed by enoyl-[acyl-carrier protein] reductase I: CDO33_19295. Alternatively: Butyryl-[acp] + NADP+ <=> But-2-enoyl-[acyl-carrier protein] + NADPH + H+ (R04430, EC 1.3.1.10). Catalysed by enoyl-[acyl-carrier protein] reductase I: CDO33_19295.
(5) Butyryl-[acp] + Malonyl-[acyl-carrier protein] <=> 3-Oxohexanoyl-[acp]. Butyryl-[acp] + Malonyl-[acyl-carrier protein] <=> 3-Oxohexanoyl-[acp] + CO2 + Acyl-carrier protein (R04952, EC 2.3.1.179). Catalysed by 3-oxoacyl-[acyl-carrier-protein] synthase II: fabF.
(6) 3-Oxohexanoyl-[acp] <=> (3R)-3-Hydroxyhexanoyl-[acyl-carrier protein]. (3R)-3-Hydroxyhexanoyl-[acyl-carrier protein] + NADP+ <=> 3-Oxohexanoyl-[acp] + NADPH + H+ (R04953, EC 1.1.1.100). Catalysed by 3-oxoacyl-[acyl-carrier protein] reductase: CDO33_03860, CDO33_08445, CDO33_15635.
(7) (3R)-3-Hydroxyhexanoyl-[acyl-carrier protein] <=> trans-Hex-2-enoyl-[acp]. (3R)-3-Hydroxyhexanoyl-[acyl-carrier protein] <=> trans-Hex-2-enoyl-[acp] + H2O (R04954, EC 4.2.1.59). Catalysed by 3-hydroxyacyl-[acyl-carrier-protein] dehydratase: fabZ.
(8) trans-Hex-2-enoyl-[acp] <=> Hexanoyl-[acp]. Hexanoyl-[acp] + NAD+ <=> trans-Hex-2-enoyl-[acp] + NADH + H+ (R04955, EC 1.3.1.9). Catalysed by enoyl-[acyl-carrier protein] reductase I: CDO33_19295. Alternatively: Hexanoyl-[acp] + NADP+ <=> trans-Hex-2-enoyl-[acp] + NADPH + H+ (R04956, EC 1.3.1.10). Catalysed by enoyl-[acyl-carrier protein] reductase I: CDO33_19295.
(9) Hexanoyl-[acp] + Malonyl-[acyl-carrier protein] <=> 3-Oxooctanoyl-[acp]. Hexanoyl-[acp] + Malonyl-[acyl-carrier protein] <=> 3-Oxooctanoyl-[acp] + CO2 + Acyl-carrier protein (R04957, EC 2.3.1.179). Catalysed by 3-oxoacyl-[acyl-carrier-protein] synthase II: fabF.
(10) 3-Oxooctanoyl-[acp] <=> (3R)-3-Hydroxyoctanoyl-[acyl-carrier protein]. (3R)-3-Hydroxyoctanoyl-[acyl-carrier protein] + NADP+ <=> 3-Oxooctanoyl-[acp] + NADPH + H+ (R04536, EC 1.1.1.100). Catalysed by 3-oxoacyl-[acyl-carrier protein] reductase: CDO33_03860, CDO33_08445, CDO33_15635.
(11) (3R)-3-Hydroxyoctanoyl-[acyl-carrier protein] <=> trans-Oct-2-enoyl-[acp]. (3R)-3-Hydroxyoctanoyl-[acyl-carrier protein] <=> trans-Oct-2-enoyl-[acp] + H2O (R04537, EC 4.2.1.59). Catalysed by 3-hydroxyacyl-[acyl-carrier-protein] dehydratase: fabZ.
(12) trans-Oct-2-enoyl-[acp] <=> Octanoyl-[acp]. Octanoyl-[acp] + NAD+ <=> trans-Oct-2-enoyl-[acp] + NADH + H+ (R04958, EC 1.3.1.9). Catalysed by enoyl-[acyl-carrier protein] reductase I: CDO33_19295. Alternatively: Octanoyl-[acp] + NADP+ <=> trans-Oct-2-enoyl-[acp] + NADPH + H+ (R04959, EC 1.3.1.10). Catalysed by enoyl-[acyl-carrier protein] reductase I: CDO33_19295.
(13) Octanoyl-[acp] + Malonyl-[acyl-carrier protein] <=> 3-Oxodecanoyl-[acp]. Octanoyl-[acp] + Malonyl-[acyl-carrier protein] <=> 3-Oxodecanoyl-[acp] + CO2 + Acyl-carrier protein (R04960, EC 2.3.1.179). Catalysed by 3-oxoacyl-[acyl-carrier-protein] synthase II: fabF.
(14) 3-Oxodecanoyl-[acp] <=> (3R)-3-Hydroxydecanoyl-[acyl-carrier protein]. (3R)-3-Hydroxydecanoyl-[acyl-carrier protein] + NADP+ <=> 3-Oxodecanoyl-[acp] + NADPH (R04534, EC 1.1.1.100). Catalysed by 3-oxoacyl-[acyl-carrier protein] reductase: CDO33_03860, CDO33_08445, CDO33_15635.
(15) (3R)-3-Hydroxydecanoyl-[acyl-carrier protein] <=> trans-Dec-2-enoyl-[acp]. (3R)-3-Hydroxydecanoyl-[acyl-carrier protein] <=> trans-Dec-2-enoyl-[acp] + H2O (R04535, EC 4.2.1.59). Catalysed by 3-hydroxyacyl-[acyl-carrier-protein] dehydratase: fabZ.
(16) trans-Dec-2-enoyl-[acp] <=> Decanoyl-[acp]. Decanoyl-[acp] + NAD+ <=> trans-Dec-2-enoyl-[acp] + NADH + H+ (R04961, EC 1.3.1.9). Catalysed by enoyl-[acyl-carrier protein] reductase I: CDO33_19295. Alternatively: Decanoyl-[acp] + NADP+ <=> trans-Dec-2-enoyl-[acp] + NADPH + H+ (R04962, EC 1.3.1.10). Catalysed by enoyl-[acyl-carrier protein] reductase I: CDO33_19295.
(17) Decanoyl-[acp] + Malonyl-[acyl-carrier protein] <=> 3-Oxododecanoyl-[acp]. Decanoyl-[acp] + Malonyl-[acyl-carrier protein] <=> 3-Oxododecanoyl-[acp] + CO2 + Acyl-carrier protein (R04963, EC 2.3.1.179). Catalysed by 3-oxoacyl-[acyl-carrier-protein] synthase II: fabF.
(18) 3-Oxododecanoyl-[acp] <=> (3R)-3-Hydroxydodecanoyl-[acyl-carrier protein]. (3R)-3-Hydroxydodecanoyl-[acyl-carrier protein] + NADP+ <=> 3-Oxododecanoyl-[acp] + NADPH + H+ (R04964, EC 1.1.1.100). Catalysed by 3-oxoacyl-[acyl-carrier protein] reductase: CDO33_03860, CDO33_08445, CDO33_15635.
(19) (3R)-3-Hydroxydodecanoyl-[acyl-carrier protein] <=> trans-Dodec-2-enoyl-[acp]. (3R)-3-Hydroxydodecanoyl-[acyl-carrier protein] <=> trans-Dodec-2-enoyl-[acp] + H2O (R04965, EC 4.2.1.59). Catalysed by 3-hydroxyacyl-[acyl-carrier-protein] dehydratase: fabZ.
(20) trans-Dodec-2-enoyl-[acp] <=> Dodecanoyl-[acyl-carrier protein]. Dodecanoyl-[acyl-carrier protein] + NAD+ <=> trans-Dodec-2-enoyl-[acp] + NADH + H+ (R04724, EC 1.3.1.9). Catalysed by enoyl-[acyl-carrier protein] reductase I: CDO33_19295. Alternatively: Dodecanoyl-[acyl-carrier protein] + NADP+ <=> trans-Dodec-2-enoyl-[acp] + NADPH + H+ (R04725, EC 1.3.1.10). Catalysed by enoyl-[acyl-carrier protein] reductase I: CDO33_19295.
(21) Dodecanoyl-[acyl-carrier protein] + Malonyl-[acyl-carrier protein] <=> 3-Oxotetradecanoyl-[acp]. Dodecanoyl-[acyl-carrier protein] + Malonyl-[acyl-carrier protein] <=> 3-Oxotetradecanoyl-[acp] + CO2 + Acyl-carrier protein (R04726, EC 2.3.1.179). Catalysed by 3-oxoacyl-[acyl-carrier-protein] synthase II: fabF.
(22) 3-Oxotetradecanoyl-[acp] <=> (3R)-3-Hydroxytetradecanoyl-[acyl-carrier protein]. (3R)-3-Hydroxytetradecanoyl-[acyl-carrier protein] + NADP+ <=> 3-Oxotetradecanoyl-[acp] + NADPH + H+ (R04566, EC 1.1.1.100). Catalysed by 3-oxoacyl-[acyl-carrier protein] reductase: CDO33_03860, CDO33_08445, CDO33_15635.
(23) (3R)-3-Hydroxytetradecanoyl-[acyl-carrier protein] <=> trans-Tetradec-2-enoyl-[acp]. (3R)-3-Hydroxytetradecanoyl-[acyl-carrier protein] <=> trans-Tetradec-2-enoyl-[acp] + H2O (R04568, EC 4.2.1.59). Catalysed by 3-hydroxyacyl-[acyl-carrier-protein] dehydratase: fabZ.
(24) trans-Tetradec-2-enoyl-[acp] <=> Tetradecanoyl-[acp]. Tetradecanoyl-[acp] + NAD+ <=> trans-Tetradec-2-enoyl-[acp] + NADH + H+ (R04966, EC 1.3.1.9). Catalysed by enoyl-[acyl-carrier protein] reductase I: CDO33_19295. Alternatively: Tetradecanoyl-[acp] + NADP+ <=> trans-Tetradec-2-enoyl-[acp] + NADPH + H+ (R04967, EC 1.3.1.10). Catalysed by enoyl-[acyl-carrier protein] reductase I: CDO33_19295.
(25) Tetradecanoyl-[acp] + Malonyl-[acyl-carrier protein] <=> 3-Oxohexadecanoyl-[acp]. Tetradecanoyl-[acp] + Malonyl-[acyl-carrier protein] <=> 3-Oxohexadecanoyl-[acp] + CO2 + Acyl-carrier protein (R04968, EC 2.3.1.179). Catalysed by 3-oxoacyl-[acyl-carrier-protein] synthase II: fabF.
(26) 3-Oxohexadecanoyl-[acp] <=> (3R)-3-Hydroxypalmitoyl-[acyl-carrier protein]. (3R)-3-Hydroxypalmitoyl-[acyl-carrier protein] + NADP+ <=> 3-Oxohexadecanoyl-[acp] + NADPH + H+ (R04543, EC 1.1.1.100). Catalysed by 3-oxoacyl-[acyl-carrier protein] reductase: CDO33_03860, CDO33_08445, CDO33_15635.
(27) (3R)-3-Hydroxypalmitoyl-[acyl-carrier protein] <=> trans-Hexadec-2-enoyl-[acp]. (3R)-3-Hydroxypalmitoyl-[acyl-carrier protein] <=> trans-Hexadec-2-enoyl-[acp] + H2O (R04544, EC 4.2.1.59). Catalysed by 3-hydroxyacyl-[acyl-carrier-protein] dehydratase: fabZ.
(28) trans-Hexadec-2-enoyl-[acp] <=> Hexadecanoyl-[acp]. Hexadecanoyl-[acp] + NAD+ <=> trans-Hexadec-2-enoyl-[acp] + NADH + H+ (R04969, EC 1.3.1.9). Catalysed by enoyl-[acyl-carrier protein] reductase I: CDO33_19295. Alternatively: Hexadecanoyl-[acp] + NADP+ <=> trans-Hexadec-2-enoyl-[acp] + NADPH + H+ (R04970, EC 1.3.1.10). Catalysed by enoyl-[acyl-carrier protein] reductase I: CDO33_19295.

Reaction sequence 2:
(1) Pyruvate <=> (S)-2-Acetolactate. (S)-2-Acetolactate + CO2 <=> 2 Pyruvate (R00226, EC 2.2.1.6). Catalysed by acetolactate synthase I/II/III large subunit: ilvB (CDO33_15665), ilvB (CDO33_18655); acetolactate synthase I/III small subunit: CDO33_18650.
(2) (S)-2-Acetolactate <=> 3-Hydroxy-3-methyl-2-oxobutanoic acid (R05071, EC 1.1.1.86). Catalysed by ketol-acid reductoisomerase: CDO33_18645.
(3) 3-Hydroxy-3-methyl-2-oxobutanoic acid => (R)-2,3-Dihydroxy-3-methylbutanoate. (R)-2,3-Dihydroxy-3-methylbutanoate + NADP+ <=> 3-Hydroxy-3-methyl-2-oxobutanoic acid + NADPH + H+ (R04440, EC 1.1.1.86). Catalysed by ketol-acid reductoisomerase: CDO33_18645.
Alternative to steps 2-3: (S)-2-Acetolactate => (R)-2,3-Dihydroxy-3-methylbutanoate. (R)-2,3-Dihydroxy-3-methylbutanoate + NADP+ <=> (S)-2-Acetolactate + NADPH + H+ (R04439, EC 1.1.1.86). Catalysed by ketol-acid reductoisomerase: CDO33_18645.
(4) (R)-2,3-Dihydroxy-3-methylbutanoate <=> 3-Methyl-2-oxobutanoic acid. (R)-2,3-Dihydroxy-3-methylbutanoate <=> 3-Methyl-2-oxobutanoic acid + H2O (R04441, EC 4.2.1.9). Catalysed by dihydroxy-acid dehydratase: ilvD (CDO33_15670).
(5) 3-Methyl-2-oxobutanoic acid <=> L-Valine. L-Valine + 2-Oxoglutarate <=> 3-Methyl-2-oxobutanoic acid + L-Glutamate (R01214, EC 2.6.1.42). Catalysed by branched-chain amino acid aminotransferase: CDO33_04690, CDO33_06695.
(6) New starting compound: 2-Oxobutanoate <=> (S)-2-Aceto-2-hydroxybutanoate. Pyruvate + 2-Oxobutanoate <=> (S)-2-Aceto-2-hydroxybutanoate + CO2 (R08648, EC 2.2.1.6). Catalysed by acetolactate synthase I/II/III large subunit: ilvB; acetolactate synthase I/III small subunit: CDO33_18650.
(7) (S)-2-Aceto-2-hydroxybutanoate <=> (R)-3-Hydroxy-3-methyl-2-oxopentanoate (R05069, EC 1.1.1.86). Catalysed by ketol-acid reductoisomerase: CDO33_18645.
(8) (R)-3-Hydroxy-3-methyl-2-oxopentanoate => (R)-2,3-Dihydroxy-3-methylpentanoate. (R)-2,3-Dihydroxy-3-methylpentanoate + NADP+ <=> (R)-3-Hydroxy-3-methyl-2-oxopentanoate + NADPH + H+ (R05068, EC 1.1.1.86). Catalysed by ketol-acid reductoisomerase: CDO33_18645.
(9) (R)-2,3-Dihydroxy-3-methylpentanoate <=> (S)-3-Methyl-2-oxopentanoic acid. (R)-2,3-Dihydroxy-3-methylpentanoate <=> (S)-3-Methyl-2-oxopentanoic acid + H2O (R05070, EC 4.2.1.9). Catalysed by dihydroxy-acid dehydratase: ilvD.
(10) (S)-3-Methyl-2-oxopentanoic acid <=> L-Isoleucine. L-Isoleucine + 2-Oxoglutarate <=> (S)-3-Methyl-2-oxopentanoic acid + L-Glutamate (R02199, EC 2.6.1.42). Catalysed by branched-chain amino acid aminotransferase: CDO33_04690, CDO33_06695.

Reaction sequence 3:
(1) 5-Phospho-alpha-D-ribose 1-diphosphate <=> 1-(5-Phospho-D-ribosyl)-ATP. 1-(5-Phospho-D-ribosyl)-ATP + Diphosphate <=> ATP + 5-Phospho-alpha-D-ribose 1-diphosphate (R01071, EC 2.4.2.17). Catalysed by ATP phosphoribosyltransferase: CDO33_17980; ATP phosphoribosyltransferase regulatory subunit: hisZ (CDO33_17985).
(2) 1-(5-Phospho-D-ribosyl)-ATP <=> Phosphoribosyl-AMP. 1-(5-Phospho-D-ribosyl)-ATP + H2O <=> Phosphoribosyl-AMP + Diphosphate (R04035, EC 3.6.1.31). Catalysed by phosphoribosyl-AMP cyclohydrolase / phosphoribosyl-ATP pyrophosphohydrolase: CDO33_17935.
(3) Phosphoribosyl-AMP <=> 5-(5-Phospho-D-ribosylaminoformimino)-1-(5-phosphoribosyl)-imidazole-4-carboxamide. Phosphoribosyl-AMP + H2O <=> 5-(5-Phospho-D-ribosylaminoformimino)-1-(5-phosphoribosyl)-imidazole-4-carboxamide (R04037, EC 3.5.4.19). Catalysed by phosphoribosyl-AMP cyclohydrolase / phosphoribosyl-ATP pyrophosphohydrolase: CDO33_17935.
(4) 5-(5-Phospho-D-ribosylaminoformimino)-1-(5-phosphoribosyl)-imidazole-4-carboxamide <=> N-(5'-Phospho-D-1'-ribulosylformimino)-5-amino-1-(5''-phospho-D-ribosyl)-4-imidazolecarboxamide (R04640, EC 5.3.1.16). Catalysed by phosphoribosylformimino-5-aminoimidazole carboxamide ribotide isomerase: hisA (CDO33_17945).
(5) N-(5'-Phospho-D-1'-ribulosylformimino)-5-amino-1-(5''-phospho-D-ribosyl)-4-imidazolecarboxamide <=> D-erythro-1-(Imidazol-4-yl)glycerol 3-phosphate. N-(5'-Phospho-D-1'-ribulosylformimino)-5-amino-1-(5''-phospho-D-ribosyl)-4-imidazolecarboxamide + L-Glutamine <=> D-erythro-1-(Imidazol-4-yl)glycerol 3-phosphate + 1-(5'-Phosphoribosyl)-5-amino-4-imidazolecarboxamide + L-Glutamate (R04558, EC 4.3.2.10). Catalysed by imidazole glycerol-phosphate synthase subunit HisF: CDO33_17940; imidazole glycerol-phosphate synthase subunit HisH: hisH (CDO33_17950).
(6) D-erythro-1-(Imidazol-4-yl)glycerol 3-phosphate <=> 3-(Imidazol-4-yl)-2-oxopropyl phosphate. D-erythro-1-(Imidazol-4-yl)glycerol 3-phosphate <=> 3-(Imidazol-4-yl)-2-oxopropyl phosphate + H2O (R03457, EC 4.2.1.19). Catalysed by imidazoleglycerol-phosphate dehydratase: hisB (CDO33_17965).
(7) 3-(Imidazol-4-yl)-2-oxopropyl phosphate <=> L-Histidinol phosphate. L-Histidinol phosphate + 2-Oxoglutarate <=> 3-(Imidazol-4-yl)-2-oxopropyl phosphate + L-Glutamate (R03243, EC 2.6.1.9). Catalysed by histidinol-phosphate aminotransferase: CDO33_17970.
(8) L-Histidinol phosphate <=> L-Histidinol. L-Histidinol phosphate + H2O <=> L-Histidinol + Orthophosphate (R03013, EC 3.1.3.15). Catalysed by histidinol-phosphatase (PHP family): CDO33_08840.
(9) L-Histidinol <=> L-Histidinal. L-Histidinol + NAD+ <=> L-Histidinal + NADH + H+ (R03012, EC 1.1.1.23). Catalysed by histidinol dehydrogenase: hisD (CDO33_17975).
(10) L-Histidinal <=> L-Histidine. L-Histidinal + H2O + NAD+ <=> L-Histidine + NADH + H+ (R01163, EC 1.1.1.23). Catalysed by histidinol dehydrogenase: hisD.

Reaction sequence 4 (genes listed for only part of it):
(1) alpha-D-Glucose <=> alpha-D-Glucose 6-phosphate. ATP + alpha-D-Glucose <=> ADP + alpha-D-Glucose 6-phosphate (R01786, EC 2.7.1.2). Catalysed by glucokinase: CDO33_03980, CDO33_17645.
(2) alpha-D-Glucose 6-phosphate <=> D-Fructose 6-phosphate (R13199, EC 5.3.1.9). Catalysed by glucose-6-phosphate isomerase: CDO33_10320.
(3) D-Fructose 6-phosphate <=> D-Fructose 1,6-bisphosphate. ATP + D-Fructose 6-phosphate <=> ADP + D-Fructose 1,6-bisphosphate (R00756, EC 2.7.1.11). Catalysed by 6-phosphofructokinase 1: pfkA (CDO33_05705); ATP-dependent phosphofructokinase / diphosphate-dependent phosphofructokinase: CDO33_15150, CDO33_15915.
(4) D-Fructose 1,6-bisphosphate <=> Glycerone phosphate + D-Glyceraldehyde 3-phosphate (R01068, EC 4.1.2.13). Catalysed by fructose-bisphosphate aldolase, class II: fba (CDO33_15910).
(5) Glycerone phosphate <=> D-Glyceraldehyde 3-phosphate. Reaction R01015. No gene is listed for this step.
(6) D-Glyceraldehyde 3-phosphate <=> 3-Phospho-D-glyceroyl phosphate. D-Glyceraldehyde 3-phosphate + Orthophosphate + NAD+ <=> 3-Phospho-D-glyceroyl phosphate + NADH + H+ (R01061, EC 1.2.1.12, 1.2.1.59). Catalysed by glyceraldehyde 3-phosphate dehydrogenase (phosphorylating): gap (CDO33_08355), gap (CDO33_15090); glyceraldehyde-3-phosphate dehydrogenase (NAD(P)+) (phosphorylating): CDO33_05860. Alternatively: D-Glyceraldehyde 3-phosphate + Orthophosphate + NADP+ <=> 3-Phospho-D-glyceroyl phosphate + NADPH + H+ (R01063, EC 1.2.1.59). Catalysed by glyceraldehyde-3-phosphate dehydrogenase (NAD(P)+) (phosphorylating): CDO33_05860.
(7) 3-Phospho-D-glyceroyl phosphate <=> 3-Phospho-D-glycerate. ATP + 3-Phospho-D-glycerate <=> ADP + 3-Phospho-D-glyceroyl phosphate (R01512, EC 2.7.2.3). Catalysed by phosphoglycerate kinase: pgk (CDO33_05865), CDO33_15085.
(8) 3-Phospho-D-glycerate <=> 2-Phospho-D-glycerate. 2-Phospho-D-glycerate <=> 3-Phospho-D-glycerate (R01518, EC 5.4.2.11, 5.4.2.12). Catalysed by 2,3-bisphosphoglycerate-dependent phosphoglycerate mutase: CDO33_08755; 2,3-bisphosphoglycerate-independent phosphoglycerate mutase: CDO33_02285, CDO33_15075; 2,3-bisphosphoglycerate-independent phosphoglycerate mutase: CDO33_09280.
(9) 2-Phospho-D-glycerate <=> Phosphoenolpyruvate. 2-Phospho-D-glycerate <=> Phosphoenolpyruvate + H2O (R00658, EC 4.2.1.11). Catalysed by enolase 1/2/3: CDO33_15070.
(10) Phosphoenolpyruvate <=> Pyruvate. ATP + Pyruvate <=> ADP + Phosphoenolpyruvate (R00200, EC 2.7.1.40). Catalysed by pyruvate kinase: pyk (CDO33_14115).

Reaction sequence 5:
(1) L-Aspartate <=> 4-Phospho-L-aspartate. ATP + L-Aspartate <=> ADP + 4-Phospho-L-aspartate (R00480, EC 2.7.2.4). Catalysed by aspartate kinase: CDO33_16320.
(2) 4-Phospho-L-aspartate <=> L-Aspartate 4-semialdehyde. L-Aspartate 4-semialdehyde + Orthophosphate + NADP+ <=> 4-Phospho-L-aspartate + NADPH + H+ (R02291, EC 1.2.1.11). Catalysed by aspartate-semialdehyde dehydrogenase: CDO33_07405.
(3) L-Aspartate 4-semialdehyde <=> (2S,4S)-4-Hydroxy-2,3,4,5-tetrahydrodipicolinate. L-Aspartate 4-semialdehyde + Pyruvate <=> (2S,4S)-4-Hydroxy-2,3,4,5-tetrahydrodipicolinate + H2O (R10147, EC 4.3.3.7). Catalysed by 4-hydroxy-tetrahydrodipicolinate synthase: CDO33_07400.
(4) (2S,4S)-4-Hydroxy-2,3,4,5-tetrahydrodipicolinate <=> 2,3,4,5-Tetrahydrodipicolinate. 2,3,4,5-Tetrahydrodipicolinate + NAD+ + H2O <=> (2S,4S)-4-Hydroxy-2,3,4,5-tetrahydrodipicolinate + NADH + H+ (R04198, EC 1.17.1.8). Catalysed by 4-hydroxy-tetrahydrodipicolinate reductase: CDO33_07395, dapB (CDO33_14730). Alternatively: 2,3,4,5-Tetrahydrodipicolinate + NADP+ + H2O <=> (2S,4S)-4-Hydroxy-2,3,4,5-tetrahydrodipicolinate + NADPH + H+ (R04199, EC 1.17.1.8). Catalysed by 4-hydroxy-tetrahydrodipicolinate reductase: CDO33_07395, dapB.
(5) 2,3,4,5-Tetrahydrodipicolinate <=> LL-2,6-Diaminoheptanedioate. LL-2,6-Diaminoheptanedioate + 2-Oxoglutarate <=> 2,3,4,5-Tetrahydrodipicolinate + L-Glutamate + H2O (R07613, EC 2.6.1.83). Catalysed by LL-diaminopimelate aminotransferase: CDO33_08105.
(6) LL-2,6-Diaminoheptanedioate <=> meso-2,6-Diaminoheptanedioate (R02735, EC 5.1.1.7). Catalysed by diaminopimelate epimerase: CDO33_08100.
(7) meso-2,6-Diaminoheptanedioate <=> L-Lysine. meso-2,6-Diaminoheptanedioate <=> L-Lysine + CO2 (R00451, EC 4.1.1.20). Catalysed by diaminopimelate decarboxylase: lysA (CDO33_09450).

Reaction sequence 6 (genes listed for only part of it):
(1) L-Aspartate <=> 4-Phospho-L-aspartate. Reaction R00480 (CDO33_16320), as in step 1 of reaction sequence 5.
(2) 4-Phospho-L-aspartate <=> L-Aspartate 4-semialdehyde. Reaction R02291 (CDO33_07405), as in step 2 of reaction sequence 5.
(3) L-Aspartate 4-semialdehyde <=> L-Homoserine. L-Homoserine + NAD+ <=> L-Aspartate 4-semialdehyde + NADH + H+ (R01773, EC 1.1.1.3). Catalysed by homoserine dehydrogenase: CDO33_10815, CDO33_16325. Alternatively: L-Homoserine + NADP+ <=> L-Aspartate 4-semialdehyde + NADPH + H+ (R01775, EC 1.1.1.3). Catalysed by homoserine dehydrogenase: CDO33_10815, CDO33_16325.
(4) L-Homoserine <=> O-Succinyl-L-homoserine. Succinyl-CoA + L-Homoserine <=> CoA + O-Succinyl-L-homoserine (R01777, EC 2.3.1.46). Catalysed by homoserine O-succinyltransferase/O-acetyltransferase: CDO33_16075.
(5) O-Succinyl-L-homoserine <=> L-Cystathionine. O-Succinyl-L-homoserine + L-Cysteine <=> L-Cystathionine + Succinate (R03260, EC 2.5.1.48). Catalysed by cystathionine gamma-synthase: CDO33_03460.
(6) From the product of step 3: L-Homoserine <=> O-Phospho-L-homoserine. Reaction R01771. No gene is listed for this step.
(7) O-Phospho-L-homoserine <=> L-Cystathionine. Reaction R13363. No gene is listed for this step.
(8) L-Cystathionine <=> L-Homocysteine. L-Cystathionine + H2O <=> L-Homocysteine + Ammonia + Pyruvate (R01286, EC 4.4.1.13). Catalysed by cysteine-S-conjugate beta-lyase: CDO33_03465.
(9) L-Homocysteine <=> L-Methionine. 5-Methyltetrahydrofolate + L-Homocysteine <=> Tetrahydrofolate + L-Methionine (R00946, EC 2.1.1.13). Catalysed by 5-methyltetrahydrofolate--homocysteine methyltransferase: CDO33_18945.

Reaction sequence 7:
(1) Oxaloacetate + Acetyl-CoA <=> Citrate. Citrate + CoA <=> Acetyl-CoA + H2O + Oxaloacetate (R00351, EC 2.3.3.3). Catalysed by citrate (Re)-synthase: CDO33_16290.
(2) Citrate <=> Isocitrate. Citrate <=> cis-Aconitate + H2O (R01325, EC 4.2.1.3). Catalysed by aconitate hydratase: CDO33_16285. Then: Isocitrate <=> cis-Aconitate + H2O (R01900, EC 4.2.1.3). Catalysed by aconitate hydratase: CDO33_16285. Alternatively: Citrate <=> Isocitrate (R01324, EC 4.2.1.3). Catalysed by aconitate hydratase: CDO33_16285.
(3) Isocitrate <=> 2-Oxoglutarate. Isocitrate + NADP+ <=> Oxalosuccinate + NADPH + H+ (R01899, EC 1.1.1.42). Catalysed by isocitrate dehydrogenase: CDO33_04310. Then: Oxalosuccinate <=> 2-Oxoglutarate + CO2 (R00268, EC 1.1.1.42). Catalysed by isocitrate dehydrogenase: CDO33_04310. Alternatively: Isocitrate + NADP+ <=> 2-Oxoglutarate + CO2 + NADPH + H+ (R00267, EC 1.1.1.42). Catalysed by isocitrate dehydrogenase: CDO33_04310.

Reaction sequence 8:
(1) D-Fructose 6-phosphate <=> D-Glucosamine 6-phosphate. L-Glutamine + D-Fructose 6-phosphate <=> L-Glutamate + D-Glucosamine 6-phosphate (R00768, EC 2.6.1.16). Catalysed by glutamine---fructose-6-phosphate transaminase (isomerizing): glmS (CDO33_10180), CDO33_16410.
(2) D-Glucosamine 6-phosphate <=> alpha-D-Glucosamine 1-phosphate. alpha-D-Glucosamine 1-phosphate <=> D-Glucosamine 6-phosphate (R02060, EC 5.4.2.10). Catalysed by phosphoglucosamine mutase: CDO33_10190.
(3) alpha-D-Glucosamine 1-phosphate <=> N-Acetyl-alpha-D-glucosamine 1-phosphate. Acetyl-CoA + alpha-D-Glucosamine 1-phosphate <=> CoA + N-Acetyl-alpha-D-glucosamine 1-phosphate (R05332, EC 2.3.1.157). Catalysed by bifunctional UDP-N-acetylglucosamine pyrophosphorylase / glucosamine-1-phosphate N-acetyltransferase: glmU (CDO33_00260), CDO33_16460.
(4) N-Acetyl-alpha-D-glucosamine 1-phosphate <=> UDP-N-acetyl-alpha-D-glucosamine. UTP + N-Acetyl-alpha-D-glucosamine 1-phosphate <=> Diphosphate + UDP-N-acetyl-alpha-D-glucosamine (R00416, EC 2.7.7.23). Catalysed by bifunctional UDP-N-acetylglucosamine pyrophosphorylase / glucosamine-1-phosphate N-acetyltransferase: glmU, CDO33_16460.
(5) UDP-N-acetyl-alpha-D-glucosamine <=> UDP-N-acetyl-3-(1-carboxyvinyl)-D-glucosamine. Phosphoenolpyruvate + UDP-N-acetyl-alpha-D-glucosamine <=> UDP-N-acetyl-3-(1-carboxyvinyl)-D-glucosamine + Orthophosphate (R00660, EC 2.5.1.7). Catalysed by UDP-N-acetylglucosamine 1-carboxyvinyltransferase: murA (CDO33_00195), murA (CDO33_09055), CDO33_19960.
(6) UDP-N-acetyl-3-(1-carboxyvinyl)-D-glucosamine <=> UDP-N-acetylmuramate. UDP-N-acetylmuramate + NAD+ <=> UDP-N-acetyl-3-(1-carboxyvinyl)-D-glucosamine + NADH + H+ (R03191, EC 1.3.1.98). Catalysed by UDP-N-acetylmuramate dehydrogenase: CDO33_15220. Alternatively: UDP-N-acetylmuramate + NADP+ <=> UDP-N-acetyl-3-(1-carboxyvinyl)-D-glucosamine + NADPH + H+ (R03192, EC 1.3.1.98). Catalysed by UDP-N-acetylmuramate dehydrogenase: CDO33_15220.

Reaction sequence 9:
(1) Chorismate <=> Anthranilate. Chorismate + Ammonia <=> Anthranilate + Pyruvate + H2O (R00985, EC 4.1.3.27). Catalysed by anthranilate synthase component I: trpE (CDO33_02240); anthranilate synthase component II: CDO33_02245. Alternatively: Chorismate + L-Glutamine <=> Anthranilate + Pyruvate + L-Glutamate (R00986, EC 4.1.3.27). Catalysed by anthranilate synthase component I: trpE; anthranilate synthase component II: CDO33_02245.
(2) Anthranilate <=> N-(5-Phospho-D-ribosyl)anthranilate. N-(5-Phospho-D-ribosyl)anthranilate + Diphosphate <=> Anthranilate + 5-Phospho-alpha-D-ribose 1-diphosphate (R01073, EC 2.4.2.18). Catalysed by anthranilate phosphoribosyltransferase: trpD (CDO33_02250).
(3) N-(5-Phospho-D-ribosyl)anthranilate <=> 1-(2-Carboxyphenylamino)-1-deoxy-D-ribulose 5-phosphate (R03509, EC 5.3.1.24). Catalysed by phosphoribosylanthranilate isomerase: CDO33_02260.
(4) 1-(2-Carboxyphenylamino)-1-deoxy-D-ribulose 5-phosphate <=> Indoleglycerol phosphate. 1-(2-Carboxyphenylamino)-1-deoxy-D-ribulose 5-phosphate <=> Indoleglycerol phosphate + CO2 + H2O (R03508, EC 4.1.1.48). Catalysed by indole-3-glycerol phosphate synthase: CDO33_02255.
(5) Indoleglycerol phosphate <=> L-Tryptophan. L-Serine + Indoleglycerol phosphate <=> L-Tryptophan + D-Glyceraldehyde 3-phosphate + H2O (R02722, EC 4.2.1.20). Catalysed by tryptophan synthase alpha chain: CDO33_02270; tryptophan synthase beta chain: trpB (CDO33_02265); tryptophan synthase beta chain: CDO33_00110.

Reaction sequence 10:
(1) L-Glutamate <=> N-Acetyl-L-glutamate. Acetyl-CoA + L-Glutamate <=> CoA + N-Acetyl-L-glutamate (R00259, EC 2.3.1.1). Catalysed by glutamate N-acetyltransferase / amino-acid N-acetyltransferase: CDO33_16185; N-acetylglutamate synthase: CDO33_12115.
(2) N-Acetyl-L-glutamate <=> N-Acetyl-L-glutamate 5-phosphate. ATP + N-Acetyl-L-glutamate <=> ADP + N-Acetyl-L-glutamate 5-phosphate (R02649, EC 2.7.2.8). Catalysed by acetylglutamate kinase: argB (CDO33_03055).
(3) N-Acetyl-L-glutamate 5-phosphate <=> N-Acetyl-L-glutamate 5-semialdehyde. N-Acetyl-L-glutamate 5-semialdehyde + Orthophosphate + NADP+ <=> N-Acetyl-L-glutamate 5-phosphate + NADPH + H+ (R03443, EC 1.2.1.38). Catalysed by N-acetyl-gamma-glutamyl-phosphate reductase: CDO33_03060.
(4) N-Acetyl-L-glutamate 5-semialdehyde <=> N-Acetylornithine. N-Acetylornithine + 2-Oxoglutarate <=> N-Acetyl-L-glutamate 5-semialdehyde + L-Glutamate (R02283, EC 2.6.1.11). Catalysed by acetylornithine/N-succinyldiaminopimelate aminotransferase: CDO33_03050.
(5) N-Acetylornithine <=> L-Ornithine. N-Acetylornithine + L-Glutamate <=> L-Ornithine + N-Acetyl-L-glutamate (R02282, EC 2.3.1.35). Catalysed by glutamate N-acetyltransferase / amino-acid N-acetyltransferase: CDO33_16185.

Reaction sequence 11:
(1) beta-D-Glucose 6-phosphate <=> D-Glucono-1,5-lactone 6-phosphate. beta-D-Glucose 6-phosphate + NADP+ <=> D-Glucono-1,5-lactone 6-phosphate + NADPH + H+ (R02736, EC 1.1.1.363, 1.1.1.49). Catalysed by glucose-6-phosphate 1-dehydrogenase: CDO33_05535. Alternatively: beta-D-Glucose 6-phosphate + NAD+ <=> D-Glucono-1,5-lactone 6-phosphate + NADH + H+ (R10907, EC 1.1.1.363). Catalysed by glucose-6-phosphate 1-dehydrogenase: CDO33_05535.
(2) D-Glucono-1,5-lactone 6-phosphate <=> 6-Phospho-D-gluconate. D-Glucono-1,5-lactone 6-phosphate + H2O <=> 6-Phospho-D-gluconate (R02035, EC 3.1.1.31). Catalysed by 6-phosphogluconolactonase: CDO33_09725.
(3) 6-Phospho-D-gluconate <=> D-Ribulose 5-phosphate. 6-Phospho-D-gluconate + NADP+ <=> D-Ribulose 5-phosphate + CO2 + NADPH + H+ (R01528, EC 1.1.1.44). Catalysed by 6-phosphogluconate dehydrogenase: CDO33_00150. Alternatively: 6-Phospho-D-gluconate + NAD+ <=> D-Ribulose 5-phosphate + CO2 + NADH + H+ (R10221, EC 1.1.1.343). Catalysed by 6-phosphogluconate dehydrogenase: CDO33_00150.

Reaction sequence 12:
(1) L-Aspartate <=> Iminoaspartate. L-Aspartate + Oxygen <=> Iminoaspartate + Hydrogen peroxide (R00481, EC 1.4.3.16). Catalysed by L-aspartate oxidase: nadB (CDO33_19875).
(2) Iminoaspartate <=> Quinolinate. Quinolinate + 2 H2O + Orthophosphate <=> Iminoaspartate + Glycerone phosphate (R04292, EC 2.5.1.72). Catalysed by quinolinate synthase: CDO33_19870.
(3) Quinolinate <=> Nicotinate D-ribonucleotide. Nicotinate D-ribonucleotide + Diphosphate + CO2 <=> Quinolinate + 5-Phospho-alpha-D-ribose 1-diphosphate (R03348, EC 2.4.2.19). Catalysed by nicotinate-nucleotide pyrophosphorylase (carboxylating): nadC (CDO33_19880).
(4) Nicotinate D-ribonucleotide <=> Deamino-NAD+. ATP + Nicotinate D-ribonucleotide <=> Diphosphate + Deamino-NAD+ (R03005, EC 2.7.7.18). Catalysed by nicotinate-nucleotide adenylyltransferase: CDO33_14530.
(5) Deamino-NAD+ <=> NAD+. ATP + Deamino-NAD+ + L-Glutamine + H2O <=> AMP + Diphosphate + NAD+ + L-Glutamate (R00257, EC 6.3.5.1). Catalysed by NAD+ synthase (glutamine-hydrolysing): CDO33_16170.

Reaction sequence 13:
(1) L-Arginine <=> Agmatine. L-Arginine <=> Agmatine + CO2 (R00566, EC 4.1.1.19). Catalysed by arginine decarboxylase: CDO33_10670.
(2) Agmatine <=> Putrescine. Agmatine + H2O <=> Putrescine + Urea (R01157, EC 3.5.3.11). Catalysed by agmatinase: speB (CDO33_07195).
(3) New starting compound: S-Adenosyl-L-methionine <=> S-Adenosylmethioninamine. S-Adenosyl-L-methionine + H+ <=> S-Adenosylmethioninamine + CO2 (R00178, EC 4.1.1.50). Catalysed by S-adenosylmethionine decarboxylase: CDO33_17250.
(4) S-Adenosylmethioninamine + Putrescine <=> Spermidine. S-Adenosylmethioninamine + Putrescine <=> 5'-Methylthioadenosine + Spermidine (R01920, EC 2.5.1.16). Catalysed by spermidine synthase: CDO33_17245.

Reaction sequence 14:
(1) Tetrahydrofolate <=> 5,10-Methylenetetrahydrofolate. 5,10-Methylenetetrahydrofolate + Glycine + H2O <=> Tetrahydrofolate + L-Serine (R00945, EC 2.1.2.1). Catalysed by glycine hydroxymethyltransferase: CDO33_08905.
(2) 5,10-Methylenetetrahydrofolate <=> 5,10-Methenyltetrahydrofolate. 5,10-Methylenetetrahydrofolate + NADP+ <=> 5,10-Methenyltetrahydrofolate + NADPH (R01220, EC 1.5.1.5). Catalysed by methylenetetrahydrofolate dehydrogenase (NADP+) / methenyltetrahydrofolate cyclohydrolase: CDO33_18950.
(3) 5,10-Methenyltetrahydrofolate <=> 10-Formyltetrahydrofolate. 5,10-Methenyltetrahydrofolate + H2O <=> 10-Formyltetrahydrofolate + H+ (R01655, EC 3.5.4.9). Catalysed by methylenetetrahydrofolate dehydrogenase (NADP+) / methenyltetrahydrofolate cyclohydrolase: CDO33_18950; methenyltetrahydrofolate cyclohydrolase: CDO33_18955.
(4) 10-Formyltetrahydrofolate <=> Tetrahydrofolate. Tetrahydrofolate + Formate + ATP <=> ADP + Orthophosphate + 10-Formyltetrahydrofolate (R00943, EC 6.3.4.3). Catalysed by formate--tetrahydrofolate ligase: CDO33_18960.

Reaction sequence 15:
(1) D-Galactose <=> alpha-D-Galactose (R10619, EC 5.1.3.3). Catalysed by aldose 1-epimerase: CDO33_18130, CDO33_20285.
(2) alpha-D-Galactose <=> alpha-D-Galactose 1-phosphate. ATP + alpha-D-Galactose <=> ADP + alpha-D-Galactose 1-phosphate (R01092, EC 2.7.1.6). Catalysed by galactokinase: CDO33_10430, CDO33_16455.

Name of this pathway: Metabolic pathways - Clostridium thermosuccinogenes
KEGG pathway cthd01100
Class: Pathway map
